Path2Models BMID000000141012: Polyketide sugar unit biosynthesis
Organism: Aeromonas hydrophila subsp. hydrophila (strain ATCC 7966 / NCIB 9240)
4 reactions and 5 genes.
The model assigns no subsystems; reactions are grouped by the KEGG pathway of their KEGG reaction, so a group may be only a fragment of its pathway. Arrows are two-way because the pipeline did not curate directions.

1. dTDP-6-deoxy-L-talose:NADP+ 4-oxidoreductase (MNXR19172_i), EC 1.1.1.133, 1.1.1.134
   H(+) + dTDP-4-dehydro-6-deoxy-L-mannose(2-) + NADPH <-> NADP(+) + dTDP-6-deoxy-beta-L-mannose  (intracellular)
   Genes: rfbD

2. dTDP-4-dehydro-6-deoxy-D-glucose 3,5-epimerase (MNXR20325_i), EC 5.1.3.13
   dTDP-4-dehydro-6-deoxy-L-mannose(2-) <-> dTDP-4-dehydro-6-deoxy-alpha-D-glucose  (intracellular)
   Genes: rfbC or AHA_RS21030

3. dTDPglucose 4,6-hydro-lyase (MNXR5009_i), EC 4.2.1.46
   H2O + dTDP-4-dehydro-6-deoxy-alpha-D-glucose <-> dTDP-alpha-D-glucose  (intracellular)
   Genes: rfbB

4. dTTP:alpha-D-glucose-1-phosphate thymidylyltransferase (MNXR31449_i), EC 2.7.7.24, 2.7.7.33
   H(+) + diphosphate(3-) + dTDP-alpha-D-glucose <-> H(+) + dTTP(3-) + alpha-D-glucose 1-phosphate(2-)  (intracellular)
   Genes: rfbA